One subsystem of Generated by homology with MetaCyc database (JunGeng/Microbiota-D3), a genome-scale metabolic model of Streptococcus mutans UA159: 5 reactions and 5 genes.

1. homoserine O-succinyltransferase, EC 2.3.1.46
   L-homoserine + succinyl-CoA -> CoA + O-succinyl-L-homoserine  (system)
   Genes: NP_721818.1
   Rhea 22009; KEGG R01777

2. cystathionine gamma-synthase;cystathionine gamma-lyase;O-succinylhomoserine(thiol)-lyase, EC 2.5.1.48
   L-cysteine + O-succinyl-L-homoserine <-> L-cystathionine + H+ + succinate  (system)
   Genes: NP_722008.1
   Rhea 20397; KEGG R03260

3. cob(I)alamin-dependent methionine synthase, EC 2.1.1.13
   5-METHYL-THF-GLU-N + L-homocysteine -> L-methionine + H4PteGlun  (system)
   Genes: NP_721283.1
   Rhea 11173; KEGG R00946

4. cobalamin-independent homocysteine transmethylase;cobalamin-independent methionine synthase;5-methyltetrahydropteroyltriglutamate:homocysteine S-methyltransferase;homocysteine methyltransferase, EC 2.1.1.14
   5-methyltetrahydropteroyl tri-L-glutamate + L-homocysteine <-> tetrahydropteroyl tri-L-glutamate + L-methionine  (system)
   Genes: NP_721282.1
   Rhea 21199; KEGG R04405

5. 2-iminopropanoate deaminase, EC 3.5.99.10
   2-iminopropanoate + H2O -> ammonium + pyruvate  (system)
   Genes: NP_721679.1
   Rhea 18614

Genes: NP_721818.1, NP_721283.1, NP_721282.1, NP_721679.1, NP_722008.1

Subsystem: L-methionine biosynthesis I